AGORA2 Helicobacter pylori UM034: genome-scale metabolic model of Helicobacter pylori UM034 (version 2.01)
AGORA2 reconstructs the metabolism of human-associated microbes: drafts from KBase/ModelSEED refined with the DEMETER pipeline (Heinken et al. 2023, PMID 36658342).

The model has 1306 reactions, 1351 metabolites and 631 genes. Metabolites by compartment: cytoplasm 1125, extracellular 113, periplasm 113.
Reactions are grouped by the subsystem they have in other AGORA2 strains.

Subsystems (reactions, genes):
- Transport, periplasmatic: 217, 0
- Glycerophospholipid metabolism: 150, 33
- Exchange/demand reaction: 128, 106
- Fatty acid synthesis: 99, 6
- Nucleotide interconversion: 52, 29
- Cell wall biosynthesis: 35, 26
- Lipopolysaccharide biosynthesis: 31, 20
- Folate metabolism: 26, 22
- Arginine and proline metabolism: 24, 33
- Glycolysis/gluconeogenesis: 21, 20
- Pentose phosphate pathway: 20, 18
- Ubiquinone and other terpenoid-quinone biosynthesis: 19, 8
- Xenobiotics metabolism: 19, 10
- Peptide metabolism: 18, 2
- Valine, leucine, and isoleucine metabolism: 15, 8
- Citric acid cycle: 15, 17
- Glycine, serine, alanine, and threonine metabolism: 15, 16
- NAD metabolism: 15, 13
- Terpenoid backbone biosynthesis: 14, 10
- Lysine metabolism: 13, 18
- Tryptophan metabolism: 13, 20
- Methionine and cysteine metabolism: 13, 12
- Flavonoid, isoflavonoid, and polyphenol metabolism: 13, 8
- Vitamin B6 metabolism: 12, 13
- CoA synthesis: 11, 10
- Purine synthesis: 11, 7
- Miscellaneous: 11, 17
- Vitamin B2 metabolism: 11, 10
- Purine catabolism: 10, 13
- Vitamin B12 metabolism: 10, 1
- Pyruvate metabolism: 10, 18
- Alanine and aspartate metabolism: 10, 10
- Phenylalanine metabolism: 10, 12
- Fatty acid oxidation: 9, 7
- Pyrimidine synthesis: 9, 11
- Fructose and mannose metabolism: 9, 12
- Pyrimidine catabolism: 8, 7
- Glutathione metabolism: 8, 5
- Propanoate metabolism: 8, 12
- Aminosugar metabolism: 8, 11
- Biotin metabolism: 8, 9
- Heme synthesis: 8, 8
- Respiration: 7, 7
- Glutamate metabolism: 7, 8
- Thiamine metabolism: 7, 11
- Tyrosine metabolism: 6, 6
- Pentose and glucuronate interconversions: 6, 7
- Sulfur metabolism: 5, 7
- Urea cycle: 5, 8
- Nucleotide sugar metabolism: 4, 2
- Phenylpropanoid biosynthesis: 4, 2
- Drug metabolism: 4, 2
- Galactose metabolism: 4, 8
- Cholesterol metabolism: 4, 3
- O-glycan degradation: 4, 1
- Vitamin A metabolism: 4, 4
- Unassigned: 4, 3
- Beta-alanine metabolism: 3, 4
- N-glycan degradation: 3, 3
- Bile acid metabolism: 3, 1
- Methane metabolism: 3, 2
- Inositol phosphate metabolism: 3, 4
- ROS detoxification: 3, 7
- Ascorbate and aldarate metabolism: 2, 3
- Benzoate degradation: 2, 2
- Zeatin biosynthesis: 2, 2
- Aminobenzoate degradation: 2, 2
- Nucleotide salvage pathway: 2, 3
- Atrazine degradation: 2, 2
- Oxidative phosphorylation: 2, 3
- Squalene and cholesterol synthesis: 2, 3
- tRNA Charging: 2, 3
- Glyoxylate and dicarboxylate metabolism: 2, 1
- Selenoamino acid metabolism: 2, 2
- Histidine metabolism: 2, 3
- Taurine and hypotaurine metabolism: 2, 4
- Histone phosphorylation: 2, 4
- Limonene and pinene degradation: 2, 2
- Butanoate metabolism: 1, 2
- Carbon fixation pathways in prokaryotes: 1, 2
- Plant polysaccharide degradation: 1, 1
- Steroid metabolism: 1, 1
- Transport, extracellular: 1, 0
- C5-branched dibasic acid metabolism: 1, 2
- Geraniol degradation: 1, 2
- Tetrahydrobiopterin metabolism: 1, 1
- Sphingolipid metabolism: 1, 2
- Naphthalene degradation: 1, 1
- Cyanoamino acid metabolism: 1, 2
- Starch and sucrose metabolism: 1, 1
- Isoquinoline alkaloid biosynthesis: 1, 1
- Others: 1, 2
- CoA catabolism: 1, 2
- Bile acid synthesis: 1, 1
- Reactions with no subsystem: 1, 0